Transport in an organism or community that the file does not name
Subsystem of jmc_EC_iJO_KO (jeremymchacon/comets_protocols), a genome-scale metabolic model of an organism or community that the file does not name. It holds 9 reactions.
The model file names no subsystems; reactions are grouped by the subsystem or pathway that their identifiers have in BiGG, VMH, KEGG or MetaCyc, so a group may be only a fragment of its pathway.

- Adenosine [periplasm] + H+ [periplasm] <-> Adenosine [cytosol] + H+ [cytosol]. ADNt2rpp, no gene assigned.
- H+ [periplasm] + Inosine [periplasm] <-> H+ [cytosol] + Inosine [cytosol]. INSt2rpp, no gene assigned.
- Periplasmic protein disulfide isomerase I (reduced) [periplasm] + Menaquinone 8 [cytosol] -> Periplasmic protein disulfide isomerase I (oxidized) [periplasm] + Menaquinol 8 [cytosol]. DsbA protein reoxidation reaction (anaerobic), no gene assigned.
- Ubiquinone-8 [cytosol] + Periplasmic protein disulfide isomerase I (reduced) [periplasm] -> Ubiquinol-8 [cytosol] + Periplasmic protein disulfide isomerase I (oxidized) [periplasm]. DsbA protein reoxidation reaction (aerobic), no gene assigned.
- glc-D [extracellular space] -> glc-D [periplasm]. GLCtexi, no gene assigned.
- lac-D [extracellular space] <-> lac-D [periplasm]. D-LACtex, no gene assigned.
- lac-D [periplasm] + H+ [periplasm] <-> H+ [cytosol] + lac-D [cytosol]. D-LACt2pp, no gene assigned.
- lac-L [extracellular space] <-> lac-L [periplasm]. L-LACtex, no gene assigned.
- lac-L [periplasm] + H+ [periplasm] <-> lac-L [cytosol] + H+ [cytosol]. L-LACt2rpp, no gene assigned.